Lactobacillus johnsonii strain UBA1156 (Tjmoutinho/Lactobacillus): Starch and sucrose metabolism
Organism: Lactobacillus johnsonii
9 reactions and 7 genes.
The model file names no subsystems; reactions are grouped by the subsystem or pathway that their identifiers have in BiGG, VMH, KEGG or MetaCyc, so a group may be only a fragment of its pathway.

1. alpha,alpha-Trehalose:orthophosphate beta-D-glucosyltransferase (rxn01966_c), EC 2.4.1.64
   Phosphate + TRHL <=> D-Glucose + beta-D-Glucose 1-phosphate  (cytosol)
   Genes: 33959_._342_._peg_._157

2. Maltose:phosphate 1-beta-D-glucosyltransferase (rxn01132_c), EC 2.4.1.8
   Phosphate + Maltose <=> D-Glucose + beta-D-Glucose 1-phosphate  (cytosol)
   Genes: 33959_._342_._peg_._157

3. alpha,alpha-Trehalose-6-phosphate phosphoglucohydrolase (rxn00606_c), EC 3.2.1.122, 3.2.1.93
   H2O + Trehalose 6-phosphate <=> D-Glucose + D-glucose-6-phosphate  (cytosol)
   Genes: 33959_._342_._peg_._818

4. Maltodextrin glucosidase (maltotriose) (rxn05746_c), EC 2.4.1.8, 3.2.1.20
   H2O + Amylotriose <=> D-Glucose + Maltose  (cytosol)
   Genes: 33959_._342_._peg_._155

5. maltose glucohydrolase (rxn00022_c), EC 3.2.1.20
   H2O + Maltose => 2 D-Glucose  (cytosol)
   Genes: 33959_._342_._peg_._155 or 33959_._342_._peg_._1531

6. beta-D-Glucose 1-phosphate 1,6-phosphomutase (rxn01967_c), EC 5.4.2.6
   beta-D-Glucose 1-phosphate <=> beta-D-Glucose 6-phosphate  (cytosol)
   Genes: 33959_._342_._peg_._158 or 33959_._342_._peg_._158

7. cellobiose glucohydrolase (rxn00020_c), EC 3.2.1.21
   H2O + CELB => 2 beta-D-Glucose  (cytosol)
   Genes: 33959_._342_._peg_._138

8. 3-phospho-D-glyceroyl-phosphate:alpha-D-glucose-1-phosphate 6-phosphotransferase (rxn01215_c), EC 2.7.1.106
   H+ + Glucose-1-phosphate + 1,3-Bisphospho-D-glycerate <=> 3-Phosphoglycerate + alpha-D-glucose-1,6-biphosphate  (cytosol)
   Genes: 33959_._342_._peg_._1430

9. cellobiose glucohydrolase (rxn00222_c), EC 3.2.1.21, 3.2.1.74
   H2O + CELB => 2 D-Glucose  (cytosol)
   Genes: 33959_._342_._peg_._138